# Bacterial secretion system - Staphylococcus aureus 08BA02176 (LA-MRSA)
KEGG pathway saub03070
Organism: Staphylococcus aureus 08BA02176 (LA-MRSA) (Prokaryotes > Bacteria > Bacilli > Staphylococcus)
The steps and any description are KEGG's general ones. This genome's genes are matched to them by orthology.
Class: Environmental Information Processing > Membrane transport

Gram-negative bacteria secrete a wide range of proteins whose functions include biogenesis of organelles, such as pilli and flagella, nutrient acquisition, virulence, and efflux of drugs and other toxins. Six distinct secretion systems have been shown to mediate protein export through the inner and outer membranes of Gram-negative bacteria. These pathways are highly conserved throughout the Gram-negative bacterial species. In Gram-positive bacteria, secreted proteins are commonly translocated across the single membrane by the Sec pathway or the two-arginine (Tat) pathway.

Genes:
secF (C248_1680): putative protein-export membrane protein [K12257]
secE (C248_0609): preprotein translocase SecE subunit [K03073]
secG (C248_0869): putative protein-export membrane protein [K03075]
secY (C248_2266): preprotein translocase SecY subunit [K03076]
C248_2721: preprotein translocase SecY subunit-like protein [K03076]
C248_1681: putative exported protein [K03210]
C248_2103: putative membrane protein [K03217]
secA (C248_0840): preprotein translocase SecA subunit [K03070; EC 7.4.2.8]
C248_2717: preprotein translocase SecA subunit-like protein [K03070; EC 7.4.2.8]
C248_1266: putative cell division protein [K03110]
ffh (C248_1268): signal recognition particle protein [K03106; EC 3.6.5.4]
C248_0402: Putative sec-independent protein translocase protein [K03116]
